Reactions with no subsystem in an organism or community that the file does not name
Subsystem of CHCC10675 (Chrats-Melkonian/mi_cheese), a genome-scale metabolic model of an organism or community that the file does not name. It holds 15 reactions and 11 genes.

reaction | equation | compartment | EC | gene rule | PMID
ALCD2yi: Alcohol dehydrogenase (ethanol, NADP) | Acetaldehyde + H+ + NADPH -> Ethanol + NADP+ | cytosol | 1.1.1.71 | CHCC10675_ID_31_5 | -
GRXR: Glutaredoxin reductase | Glutaredoxin (oxidized) + 2 Reduced glutathione -> Glutaredoxin (reduced) + Oxidized glutathione | cytosol | 1.8.4.2 | - | -
SCYSSL_1: SCYSSL | 2 Reduced glutathione + S-Sulfo-L-cysteine <-> L-Cysteine + Oxidized glutathione + H+ + Sulfite | cytosol | - | - | -
SHSL1_1: O succinylhomoserine lyase  L cysteine | L-Cysteine + O-Succinyl-L-homoserine -> H+ + Succinate + L Cystathionine | cytosol | - | CHCC10675_ID_22_9 | -
CYSTGL_1: Cystathionine g lyase | H2O + L Cystathionine -> 2-Oxobutanoate + L-Cysteine + Ammonium | cytosol | - | CHCC10675_ID_18_42 | -
Growth: Biomass reaction | 0.000215957 10-Formyltetrahydrofolate + 0.497466 L-Alanine + 0.000215957 S-Adenosyl-L-methionine + 0.286451 L-Arginine + 0.233442 L-Asparagine + 0.233442 L-Aspartate + 52.4155 ATP + 0.00504062 Calcium + 0.00504062 Chloride + 0.000557809 CoA + 9.68419e-05 Co2+ + 0.129292 CTP + 0.000686609 Cu2+ + 0.0886878 L-Cysteine + 0.0253397 DATP + 0.0261638 DCTP + 0.0261638 DGTP + 0.0253397 DTTP + 0.000215957 FAD + 0.00650293 Fe2+ + 0.00756142 Fe3+ + 0.254849 L-Glutamine + 0.254849 L-Glutamate + 0.59329 Glycine + 0.208303 GTP + 47.0666 H2O + 0.0917461 L-Histidine + 0.281354 L-Isoleucine + 0.189029 Potassium + 0.436303 L-Leucine + 0.332324 L-Lysine + 0.148832 L-Methionine + 0.00840103 Magnesium + 0.000215957 5,10-Methylenetetrahydrofolate + 0.000669178 Mn2+ + 9.68419e-05 Menaquinol 8 + 0.00177318 NAD+ + 0.000432883 NADP+ + 0.179414 L-Phenylalanine + 0.214074 L-Proline + 0.000215957 Pyridoxal 5'-phosphate + 0.000215957 Riboflavin + 0.208977 L-Serine + 0.004201 Sulfate + 0.000215957 5,6,7,8-Tetrahydrofolate + 0.000215957 Thiamine diphosphate + 0.245675 L-Threonine + 0.0550478 L-Tryptophan + 0.133541 L-Tyrosine + 0.0968419 Undecaprenyl-diphospho-N-acetylmuramoyl-(N-acetylglucosamine)-L-ala-D-glu-meso-2,6-diaminopimeloyl-D-ala-D-ala + 0.139553 UTP + 0.409798 L-Valine + 0.000330231 Zinc -> 52.2462 ADP + 52.2462 H+ + 52.242 Phosphate + 0.749462 Diphosphate | cytosol | - | - | -
GTHPe_1: Glutathione peroxidase | Oxidized glutathione + 2 H2O <-> 2 Reduced glutathione + Hydrogen peroxide | extracellular space | - | CHCC10675_ID_28_51 | -
ICH: IMP cyclohydrolase | 5-Formamido-1-(5-phospho-D-ribosyl)imidazole-4-carboxamide -> H2O + IMP | cytosol | 3.5.4.10 | CHCC10675_ID_11_10 | -
KARA1i: Acetohydroxy acid isomeroreductase | (S)-2-Acetolactate + H+ + NADPH -> (R)-2,3-Dihydroxy-3-methylbutanoate + NADP+ | cytosol | 1.1.1.86 | CHCC10675_ID_42_10 | -
KAT4: 3-ketoacyl-CoA thiolase | 3-Oxodecanoyl-CoA + CoA -> Acetyl-CoA + Octanoyl-CoA (n-C8:0CoA) | cytosol | 2.3.1.9 | - | -
HMGCOASi: Hydroxymethylglutaryl CoA synthase (ir) | Acetoacetyl-CoA + Acetyl-CoA + H2O -> CoA + H+ + Hydroxymethylglutaryl CoA C27H39N7O20P3S | cytosol | 2.3.3.10 | CHCC10675_ID_48_52 | -
HMGCOARi: Hydroxymethylglutaryl CoA reductase (ir) | 2 H+ + 2 NADPH + Hydroxymethylglutaryl CoA C27H39N7O20P3S -> CoA + 2 NADP+ + R Mevalonate | cytosol | 1.1.1.34 | CHCC10675_ID_48_50 | -
POR_2: Pyruvate synthase | CoA + Pyruvate + Ferredoxin (oxidized form 4:2) <-> Acetyl-CoA + CO2 + H+ + Ferredoxin (reduced form 4:2) | cytosol | - | CHCC10675_ID_10_51 | -
NCTPPRT: Nicotinate phosphoribosyltransferase | Nicotinate D-ribonucleotide + Diphosphate <-> H+ + Nicotinate + 5-Phospho-alpha-D-ribose 1-diphosphate | cytosol | - | CHCC10675_ID_7_60 | -
PGM_1: Phosphoglycerate mutase | 3-Phospho-D-glycerate <-> D-Glycerate 2-phosphate | cytosol | 5.4.2.12 | CHCC10675_ID_55_22 | -